AGORA2 Enterococcus faecalis 7330257 1: Butanoate metabolism
Organism: Enterococcus faecalis 7330257 1
3 reactions and 2 genes.

1. acetolactate decarboxylase, EC 4.1.1.5
   (S)-2-Acetolactate + proton => (R)-Acetoin + Carbon dioxide  (cytosol)
   Genes: Q9W_RS04200

2. acetoin dehydrogenase complex, EC 2.3.1.190
   (R)-Acetoin + Coenzyme A + Nicotinamide adenine dinucleotide <=> Acetaldehyde + Acetyl-CoA + proton + Nicotinamide adenine dinucleotide - reduced  (cytosol)

3. Butyrate kinase, reversible, EC 2.7.2.7
   ATP + Butyrate <=> ADP + Butanoyl phosphate  (cytosol)
   Genes: Q9W_RS06080